Gut microbiome atlas model msp_1458: Reactions with no subsystem (part 1 of 2)
Organism: [Christensenellaceae] bacterium Phil10 (metagenomic species pangenome msp_1458)
339 reactions.

reaction | equation | compartment | EC | gene rule | PMID
Triphosphate phosphohydrolase | Phosphate + PPi -> H2O + Triphosphate | cytosol | 3.6.1.25, 3.6.1.1 | - | -
adenylate kinase (Inorganic triphosphate) | AMP + H+ + Triphosphate <-> ADP + PPi | cytosol | 2.7.4.3 | - | -
Adenosine 3',5'-bisphosphate 3'(2')-phosphohydrolase | H2O + Adenosine 3-5-bisphosphate -> Phosphate + AMP + H+ | cytosol | 3.1.3.7 | - | -
D-Glucose-6-phosphate ketol-isomerase | D-glucose-6-phosphate <-> D-fructose-6-phosphate | cytosol | 5.3.1.9 | - | -
CTP:D-fructose-6-phosphate 1-phosphotransferase | CTP + D-fructose-6-phosphate -> CDP + D-fructose-1,6-bisphosphate | cytosol | 2.7.1.11 | - | -
UTP:D-fructose-6-phosphate 1-phosphotransferase | UTP + D-fructose-6-phosphate -> UDP + D-fructose-1,6-bisphosphate | cytosol | 2.7.1.11 | - | -
ITP:D-fructose-6-phosphate 1-phosphotransferase | ITP + D-fructose-6-phosphate -> IDP + D-fructose-1,6-bisphosphate | cytosol | 2.7.1.11 | - | -
adentylate kinase (ITP) | AMP + ITP <-> ADP + IDP | cytosol | 2.7.4.3 | - | -
D-Mannose-6-phosphate ketol-isomerase | D-mannose-6-phosphate <-> D-fructose-6-phosphate | cytosol | 5.3.1.8 | - | -
Glycerophosphodiester glycerophosphohydrolase | H2O + Glycerophosphodiester -> Alcohol + Glycerol-3-phosphate | cytosol | 3.1.4.46 | - | -
G3POA_BS | Glycerol-3-phosphate + 0.1 Palmitoyl-CoA + 0.03 strcoa + 0.03 Myristoyl-CoA + 0.07 fa11coa + 0.17 fa12coa + 0.01 fa1coa + 0.2 fa3coa + 0.34 fa4coa + 0.05 fa6coa <-> CoA + 0.01 1ag3p_BS | cytosol | 2.3.1.15 | - | -
glycerol-3-phosphate O-acyltransferase | Glycerol-3-phosphate + 0.1 Palmitoyl-CoA + 0.03 strcoa + 0.03 Myristoyl-CoA + 0.07 Iso-C17:0 CoA + 0.17 Anteiso-C17:0 CoA + 0.01 Iso-C14:0 CoA + 0.2 Iso-C15:0 CoA + 0.34 Anteiso-C15:0 CoA + 0.05 Iso-C16:0 CoA <-> CoA + 0.01 1ag3p_BS | cytosol | 2.3.1.15 | - | -
glycerol-3-phosphate acyltransferase (C12:0) | Glycerol-3-phosphate + Dodecanoyl-ACP -> ACP + 1-dodecanoyl-sn-glycerol 3-phosphate | cytosol | 2.3.1.15 | - | -
glycerol-3-phosphate acyltransferase (C14:1) | Glycerol-3-phosphate + Tetradecenoyl-ACP <-> ACP + 1-tetradec-7-enoyl-sn-glycerol 3-phosphate | cytosol | 2.3.1.15 | - | -
glycerol-3-phosphate acyltransferase (C18:1) | Glycerol-3-phosphate + Octadecenoyl-ACP <-> ACP + 1-octadec-11-enoyl-sn-glycerol 3-phosphate | cytosol | 2.3.1.15 | - | -
Lysophospholipase L1 (2-acylglycerophosphotidate, n-C18:1) (periplasm) | H2O + 1-octadec-11-enoyl-sn-glycerol 3-phosphate -> H+ + Glycerol-3-phosphate + octadecenoate | cytosol | 3.1.1.5 | - | -
glycerol-3-phosphate acyltransferase (C14:0) | Glycerol-3-phosphate + Myristoyl-ACP -> ACP + 1-tetradecanoyl-sn-glycerol 3-phosphate | cytosol | 2.3.1.15 | - | -
Lysophospholipase L1 (2-acylglycerophosphotidate, n-C14:0) (periplasm) | H2O + 1-tetradecanoyl-sn-glycerol 3-phosphate -> H+ + Glycerol-3-phosphate + Myristic acid | cytosol | 3.1.1.5 | - | -
glycerol-3-phosphate acyltransferase (C16:0) | Glycerol-3-phosphate + Palmitoyl-ACP -> ACP + 1-hexadecanoyl-sn-glycerol 3-phosphate | cytosol | 2.3.1.15 | - | -
Lysophospholipase L1 (2-acylglycerophosphotidate, n-C16:0) (periplasm) | H2O + 1-hexadecanoyl-sn-glycerol 3-phosphate -> H+ + Glycerol-3-phosphate + Palmitate | cytosol | 3.1.1.5 | - | -
glycerol-3-phosphate acyltransferase (C16:1) | Glycerol-3-phosphate + Hexadecenoyl-ACP -> ACP + 1-hexadec-9-enoyl-sn-glycerol 3-phosphate | cytosol | 2.3.1.15 | - | -
Lysophospholipase L1 (2-acylglycerophosphotidate, n-C16:1) (periplasm) | H2O + 1-hexadec-9-enoyl-sn-glycerol 3-phosphate -> H+ + Glycerol-3-phosphate + hexadecenoate | cytosol | 3.1.1.5 | - | -
glycerol-3-phosphate acyltransferase (C18:0) | Glycerol-3-phosphate + Octadecanoyl-ACP -> ACP + 1-octadecanoyl-sn-glycerol 3-phosphate | cytosol | 2.3.1.15 | - | -
Lysophospholipase L1 (2-acylglycerophosphotidate, n-C18:0) (periplasm) | H2O + 1-octadecanoyl-sn-glycerol 3-phosphate -> H+ + Glycerol-3-phosphate + ocdca | cytosol | 3.1.1.5 | - | -
Phosphatidylglycerol synthase (n-C12:0) | Glycerol-3-phosphate + CDP-1,2-didodecanoylglycerol <-> CMP + Phosphatidylglycerophosphate didodecanoyl | cytosol | 2.7.8.5 | - | -
Phosphatidylglycerol synthase (n-C14:0) | Glycerol-3-phosphate + CDP-1,2-ditetradecanoylglycerol <-> CMP + Phosphatidylglycerophosphate ditetradecanoyl | cytosol | 2.7.8.5 | - | -
Phosphatidylglycerol synthase (n-C14:1) | Glycerol-3-phosphate + CDP-1,2-ditetradec-7-enoylglycerol <-> CMP + Phosphatidylglycerophosphate ditetradec-7-enoyl | cytosol | 2.7.8.5 | - | -
Phosphatidylglycerol synthase (n-C16:0) | Glycerol-3-phosphate + CDP-1,2-dihexadecanoylglycerol -> CMP + Phosphatidylglycerophosphate dihexadecanoyl | cytosol | 2.7.8.5 | - | -
Phosphatidylglycerol synthase (n-C16:1) | Glycerol-3-phosphate + CDP-1,2-dihexadec-9-enoylglycerol <-> CMP + Phosphatidylglycerophosphate dihexadec-9-enoyl | cytosol | 2.7.8.5 | - | -
Phosphatidylglycerol synthase (n-C18:0) | Glycerol-3-phosphate + CDP-1,2-dioctadecanoylglycerol <-> CMP + Phosphatidylglycerophosphate dioctadecanoyl | cytosol | 2.7.8.5 | - | -
Phosphatidylglycerol synthase (n-C18:1) | Glycerol-3-phosphate + CDP-1,2-dioctadec-11-enoylglycerol <-> CMP + Phosphatidylglycerophosphate dioctadec-11-enoyl | cytosol | 2.7.8.5 | - | -
palmitoyl-glycerol-3-phosphate O-acyltransferase | Glycerol-3-phosphate + Palmitoyl-CoA -> CoA + 1-hexadecanoyl-sn-glycerol 3-phosphate | cytosol | 2.3.1.15 | - | -
myristoyl-glycerol-3-phosphate O-acyltransferase | Glycerol-3-phosphate + Myristoyl-CoA -> CoA + 1-tetradecanoyl-sn-glycerol 3-phosphate | cytosol | 2.3.1.15 | - | -
isoheptadecanoyl-glycerol-3-phosphate O-acyltransferase | Glycerol-3-phosphate + fa11coa -> CoA + 1-isoheptadecanoyl-sn-glycerol 3-phosphate | cytosol | 2.3.1.15 | - | -
anteisoheptadecanoyl-glycerol-3-phosphate O-acyltransferase | Glycerol-3-phosphate + fa12coa -> CoA + 1-anteisoheptadecanoyl-sn-glycerol 3-phosphate | cytosol | 2.3.1.15 | - | -
isotetradecanoyl-glycerol-3-phosphate O-acyltransferase | Glycerol-3-phosphate + fa1coa -> CoA + 1-isotetradecanoyl-sn-glycerol 3-phosphate | cytosol | 2.3.1.15 | - | -
isopentadecanoyl-glycerol-3-phosphate O-acyltransferase | Glycerol-3-phosphate + fa3coa -> CoA + 1-isopentadecanoyl-sn-glycerol 3-phosphate | cytosol | 2.3.1.15 | - | -
anteisopentadecanoyl-glycerol-3-phosphate O-acyltransferase | Glycerol-3-phosphate + fa4coa -> CoA + 1-anteisopentadecanoyl-sn-glycerol 3-phosphate | cytosol | 2.3.1.15 | - | -
isohexadecanoyl-glycerol-3-phosphate O-acyltransferase | Glycerol-3-phosphate + fa6coa -> CoA + 1-isohexadecanoyl-sn-glycerol 3-phosphate | cytosol | 2.3.1.15 | - | -
isoheptadecanoyl-CDPdiacylglycerol:sn-glycerol-3-phosphate 3-phosphatidyltransferase | Glycerol-3-phosphate + CDP-1,2-diisoheptadecanoylglycerol -> CMP + Diisoheptadecanoylphosphatidylglycerophosphate | cytosol | 2.7.8.5 | - | -
anteisoheptadecanoyl-CDPdiacylglycerol:sn-glycerol-3-phosphate 3-phosphatidyltransferase | Glycerol-3-phosphate + CDP-1,2-dianteisoheptadecanoylglycerol -> CMP + Dianteisoheptadecanoylphosphatidylglycerophosphate | cytosol | 2.7.8.5 | - | -
isotetradecanoyl-CDPdiacylglycerol:sn-glycerol-3-phosphate 3-phosphatidyltransferase | Glycerol-3-phosphate + CDP-1,2-diisotetradecanoylglycerol -> CMP + Diisotetradecanoylphosphatidylglycerophosphate | cytosol | 2.7.8.5 | - | -
isopentadecanoyl-CDPdiacylglycerol:sn-glycerol-3-phosphate 3-phosphatidyltransferase | Glycerol-3-phosphate + CDP-1,2-diisopentadecanoylglycerol -> CMP + Diisopentadecanoylphosphatidylglycerophosphate | cytosol | 2.7.8.5 | - | -
anteisopentadecanoyl-CDPdiacylglycerol:sn-glycerol-3-phosphate 3-phosphatidyltransferase | Glycerol-3-phosphate + CDP-1,2-dianteisopentadecanoylglycerol -> CMP + Dianteisopentadecanoylphosphatidylglycerophosphate | cytosol | 2.7.8.5 | - | -
isohexadecanoyl-CDPdiacylglycerol:sn-glycerol-3-phosphate 3-phosphatidyltransferase | Glycerol-3-phosphate + CDP-1,2-diisohexadecanoylglycerol -> CMP + Diisohexadecanoylphosphatidylglycerophosphate | cytosol | 2.7.8.5 | - | -
fatty-acid-CoA ligase (octadecanoate transport via vectoral Co-A coupling) | ATP + CoA + H+ + ocdca -> PPi + AMP + strcoa | cytosol | 6.2.1.3 | - | -
fatty-acid-CoA ligase (hexadecenoate transport via vectoral Co-A coupling) | ATP + CoA + H+ + hexadecenoate -> PPi + AMP + Hexadecenoyl-CoA | cytosol | 6.2.1.3 | - | -
fatty-acid-CoA ligase (octadecenoate transport via vectoral Co-A coupling) | ATP + CoA + H+ + octadecenoate -> PPi + AMP + Octadecenoyl-CoA | cytosol | 6.2.1.3 | - | -
Lysophospholipase L1 (2-acylglycerophosphotidate, n-C14:1) (periplasm) | H2O + 1-tetradec-7-enoyl-sn-glycerol 3-phosphate -> H+ + Glycerol-3-phosphate + tetradecenoate | cytosol | 3.1.1.5 | - | -
fatty-acid-CoA ligase (tetradecenoate transport via vectoral Co-A coupling) | ATP + CoA + H+ + tetradecenoate -> PPi + AMP + Tetradecenoyl-CoA | cytosol | 6.2.1.3 | - | -
Lysophospholipase L1 (2-acylglycerophosphotidate, n-C12:0) (periplasm) | H2O + 1-dodecanoyl-sn-glycerol 3-phosphate -> H+ + Glycerol-3-phosphate + ddca | cytosol | 3.1.1.5 | - | -
fatty-acid-CoA ligase (dodecanoate transport via vectoral Co-A coupling) | ATP + CoA + H+ + ddca -> PPi + AMP + Lauroyl-CoA | cytosol | 6.2.1.3 | - | -
Glycerone phosphate phosphohydrolase (alkaline optimum) | H2O + Glycerone-phosphate -> Phosphate + H+ + Glycerone | cytosol | 3.1.3.1 | - | -
Dethiobiotin:sulfur sulfurtransferase | 2 S + Dethiobiotin -> BIOT + H2S | cytosol | 2.8.1.6 | - | -
sn-Glycero-3-phospho-1-inositol glycerophosphohydrolase | H2O + sn-glycero-3-Phospho-1-inositol -> Glycerol-3-phosphate + L-Inositol | cytosol | 3.1.4.44, 3.1.4.46 | - | -
Phenol sulfate sulfohydrolase | H2O + Arylsulfate -> Sulfate + H+ + Phenol | cytosol | 3.1.6.1 | - | -
Biomass_Bacteria | 54.613 H2O + 59.98 ATP + 0.001787 NAD + 4.5e-05 NADH + 0.000335 NADPH + 0.000112 NADP + 0.000168 CoA + 0.01128 NH3 + 0.000223 FAD + 0.000223 Pyridoxal phosphate + 0.000223 S-Adenosyl-L-methionine + 0.000279 Acetyl-CoA + 0.2557 L-Glutamate + 0.000223 Heme + 0.003008 Mn2+ + 0.5953 Glycine + 0.003008 Zn2+ + 0.4991 L-Alanine + 0.2091 GTP + 0.3334 L-Lysine + 0.2342 L-Aspartate + 0.000223 GSH + 0.00376 Sulfate + 0.2874 L-Arginine + 0.1298 CTP + 0.2557 L-Glutamine + 0.2097 L-Serine + 0.000223 TPP + 0.003008 Cu2+ + 0.1493 L-Methionine + 0.1401 UTP + 0.004512 Ca2+ + 0.05523 L-Tryptophan + 0.18 L-Phenylalanine + 0.134 L-Tyrosine + 3.1e-05 Malonyl-CoA + 9.8e-05 Succinyl-CoA + 0.08899 L-Cysteine + 0.000223 Tetrahydrofolate + 0.004512 Cl- + 0.4378 L-Leucine + 0.02481 dATP + 0.03327 Putrescine + 0.0921 L-Histidine + 0.000223 5-10-Methylenetetrahydrofolate + 0.2148 L-Proline + 0.2342 L-Asparagine + 0.003008 Co2+ + 0.4119 L-Valine + 0.2465 L-Threonine + 0.000223 10-Formyltetrahydrofolate + 0.000223 Chorismate + 0.000223 Riboflavin + 0.02561 dGTP + 0.007519 Mg + 0.006744 Spermidine + 0.2823 L-Isoleucine + 0.000223 5-Methyltetrahydrofolate + 0.02561 dCTP + 0.02481 TTP + 0.000223 Siroheme + 5.5e-05 Bactoprenyl diphosphate + 0.006767 Fe2+ + 0.006767 fe3 + 0.001345 two linked disacharide tripeptide murein units (uncrosslinked, middle of chain) + 0.000605 two disacharide linked murein units, tripeptide crosslinked tetrapeptide (A2pm->D-ala) (middle of chain) + 0.005381 two linked disacharide tetrapeptide murein units (uncrosslinked, middle of chain) + 0.005448 two disacharide linked murein units, tetrapeptide corsslinked tetrapeptide (A2pm->D-ala) (middle of chain) + 0.000673 three disacharide linked murein units (tetrapeptide crosslinked tetrapeptide (A2pm->D-ala) & tetrapeptide corsslinked tetrapeptide (A2pm->D-ala)) (middle of chain) -> 59.81 ADP + 58.8062 Phosphate + 0.7498 PPi + 59.81 H+ + Biomass | cytosol | - | - | -
Cystathionine L-homocysteine-lyase (deaminating) | H2O + Cystathionine <-> NH3 + Pyruvate + Homocysteine | cytosol | 4.4.1.8 | - | -
2-Acetolactate pyruvate-lyase (carboxylating) | TPP + ALCTT <-> Pyruvate + 2-Hydroxyethyl-ThPP | cytosol | 2.2.1.6 | - | -
rxn05938 | CoA + Pyruvate + Oxidizedferredoxin -> CO2 + Acetyl-CoA + H+ + Reducedferredoxin | cytosol | 1.2.7.1 | - | -
Acetyl-CoA:citrate CoA-transferase | Acetyl-CoA + Citrate <-> Acetate + (3S)-Citryl-CoA | cytosol | 2.8.3.10 | - | -
O-Acetylhomoserine succinate-lyase (adding cysteine) | Selenocysteine + O-Acetylhomoserine <-> Acetate + H+ + Selenocystathionine | cytosol | 2.5.1.48 | - | -
Acetate:citrate-(pro-3S)-lyase(thiol-form) ligase (AMP-forming) | ATP + Acetate + H+ + Citrate (pro-3S)-lyase (thiol form) <-> PPi + AMP + Citrate (pro-3S)-lyase (acetyl form) | cytosol | 6.2.1.22 | - | -
Selenocystathionine Lysteine-lyase (deaminating) | H2O + Selenocystathionine <-> NH3 + 2-Oxobutyrate + Selenocysteine | cytosol | 4.4.1.1 | - | -
(S)-2-Aceto-2-hydroxybutanoate pyruvate-lyase (carboxylating) | 2-Oxobutyrate + 2-Hydroxyethyl-ThPP -> TPP + 2-Aceto-2-hydroxybutanoate | cytosol | 2.2.1.6 | - | -
D-xylulose-5-phosphate:thiamin diphosphate | TPP + D-Xylulose5-phosphate <-> Glyceraldehyde3-phosphate + 2-(1,2-Dihydroxyethyl)-TPP | cytosol | 2.2.1.1, 2.2.1.3 | - | -
Hypothetical enzyme | H2O + Pyruvate + Glyceraldehyde3-phosphate -> Phosphate + CO2 + 1-Deoxy-D-xylulose | cytosol | - | - | -
thiazole synthesis from xylulose | L-Tyrosine + L-Cysteine + 1-Deoxy-D-xylulose -> H2O + CO2 + NH3 + Pyruvate + 2 H+ + 4-Methyl-5--2-hydroxyethyl-thiazole + 4-Hydroxy-benzylalcohol | cytosol | - | - | -
PDH2 | CoA + Pyruvate + FMN + H+ -> CO2 + Acetyl-CoA + FMNH2 | cytosol | 1.2.7.1 | - | -
Acetyl-CoA:maltose O-acetyltransferase | Acetyl-CoA + Maltose -> CoA + Acetyl-maltose | cytosol | 2.3.1.79 | - | -
Acetyl-CoA:kanamycin-B N6'-acetyltransferase | Acetyl-CoA + Bekanamycin -> CoA + H+ + N6'-Acetylkanamycin-B | cytosol | 2.3.1.82 | - | -
Acyl-CoA:beta-D-galactoside 6-acetyltransferase | Acetyl-CoA + beta-D-Galactoside -> CoA + 6-Acetyl-beta-D-galactoside | cytosol | 2.3.1.18 | - | -
D-glucose O-acetyltransferase | Acetyl-CoA + D-Glucose -> CoA + 6-Acetyl-D-glucose | cytosol | 2.3.1.79 | - | -
Acetyl-CoA:histone acetyltransferase | Acetyl-CoA + Histone-L-lysine -> CoA + Acetylhistone | cytosol | 2.3.1.48 | - | -
TMDSf | 5-10-Methylenetetrahydrofolate + dUMP + FMNH2 <-> FMN + Tetrahydrofolate + dTMP | cytosol | 2.1.1.45 | - | -
5,6,7,8-Tetrahydrofolate:NAD+ oxidoreductase | NAD + Tetrahydrofolate -> NADH + 3 H+ + Folate | cytosol | 1.5.1.3 | - | -
5,6,7,8-Tetrahydrofolate:NADP+ oxidoreductase | NADP + Tetrahydrofolate -> NADPH + 3 H+ + Folate | cytosol | 1.5.1.3 | - | -
glycine-cleavage system (lipoamide) irreversible, mitochondrial | Tetrahydrofolate + S-aminomethyldihydrolipoamide <-> NH3 + 5-10-Methylenetetrahydrofolate + Dihydrolipoamide | cytosol | 2.1.2.10 | - | -
5-Methyltetrahyfrofolate:(acceptor) oxidoreductase | 5-10-Methylenetetrahydrofolate + FADH2 <-> FAD + 5-Methyltetrahydrofolate | cytosol | 1.5.1.20, 1.7.99.5 | - | -
5,10-Methylenetetrahydrofolate:tRNA-UpsiC | 5-10-Methylenetetrahydrofolate + FADH2 + tRNA UpsiC -> FAD + Tetrahydrofolate + tRNA TpsiC | cytosol | 2.1.1.74 | - | -
Dihydrolipoamide:NAD+ oxidoreductase | NAD + Dihydrolipoamide <-> NADH + H+ + Lipoamide | cytosol | 1.8.1.4 | - | -
glycine-cleavage complex (lipoamide), mitochondrial | Glycine + H+ + Lipoamide <-> CO2 + S-aminomethyldihydrolipoamide | cytosol | 1.4.4.2 | - | -
rxn90005 | Pyruvate + TTP <-> Phosphoenolpyruvate + dTDP | cytosol | 2.7.1.40 | - | -
UTP:pyruvate O2-phosphotransferase | UDP + Phosphoenolpyruvate -> Pyruvate + UTP | cytosol | 2.7.1.40 | - | -
UTP:Sedoheptulose 7-phosphate 1-phosphotransferase | UTP + Sedoheptulose7-phosphate -> UDP + Sedoheptulose 1,7-bisphosphate | cytosol | 2.7.1.11 | - | -
UDP-N-acetylglucosamine diphosphorylase | UTP + N-Acetyl-D-glucosamine1-phosphate <-> PPi + UDP-N-acetyl-D-galactosamine | cytosol | 2.7.7.23 | - | -
UDP-N-acetyl-D-galactosamine pyrophosphohydrolase (periplasm) | H2O + UDP-N-acetyl-D-galactosamine -> UMP + N-Acetyl-D-galactosamine 1-phosphate | cytosol | 3.6.1.45 | - | -
UDPMurAc(oyl-L-Ala-D-gamma-Glu-L-Lys-D-Ala-D-Ala):undecaprenyl- | Undecaprenylphosphate + UDP-N-acetylmuramoyl-L-alanyl-D-glutamyl-L-lysyl-D-alanyl-D-alanine <-> UMP + N-acetylmuramoyl-L-alanyl-D-glutamyl-L-lysyl-D-alanyl-D-alanine-diphosphoundecaprenol | cytosol | 2.7.8.13 | - | -
UDP-N-acetylglucosamine-N-acetylmuramyl-(pentapeptide)pyrophosphoryl-undecaprenol N-acetylglucosamine transferase | UDP-N-acetylglucosamine + N-acetylmuramoyl-L-alanyl-D-glutamyl-L-lysyl-D-alanyl-D-alanine-diphosphoundecaprenol <-> UDP + Undecaprenyl-diphospho-N-acetylmuramoyl-(N-acetylglucosamine)-L-alanyl-D-glutamyl-L-lysyl-D-alanyl-D-alanine | cytosol | 2.4.1.227 | - | -
Undecaprenyl-diphospho-N-acetylmuramoyl-(N-acetylglucosamine)- | ATP + NH3 + Undecaprenyl-diphospho-N-acetylmuramoyl-(N-acetylglucosamine)-L-alanyl-D-glutamyl-L-lysyl-D-alanyl-D-alanine -> ADP + Phosphate + H+ + Undecaprenyl-diphospho-N-acetylmuramoyl-(N-acetylglucosamine)-L-alanyl-D-glutaminyl-L-lysyl-D-alanyl-D-alanine | cytosol | 6.3.1.2 | - | -
4-hydroxy-benzyl-alcohol dehydrogenase | NAD + 4-Hydroxy-benzylalcohol <-> NADH + H+ + p-Hydroxybenzaldehyde | cytosol | - | - | -
D-Sedoheptulose-7-phosphate:thiamin diphosphate | TPP + Sedoheptulose7-phosphate <-> ribose-5-phosphate + 2-(1,2-Dihydroxyethyl)-TPP | cytosol | 2.2.1.1 | - | -
thiamin diphosphatase, extracellular | 2 H2O + TPP -> 2 Phosphate + 2 H+ + Thiamin | cytosol | 3.1.3.2 | - | -
2-oxobutanoate:ferredoxin 2-oxidoreductase (CoA-propionylating) | CoA + 2-Oxobutyrate + Oxidizedferredoxin <-> CO2 + H+ + Propionyl-CoA + Reducedferredoxin | cytosol | 1.2.7.1, 1.2.7.2 | - | -
Ferredoxin:NADP+ oxidoreductase | NADP + H+ + Reducedferredoxin <-> NADPH + Oxidizedferredoxin | cytosol | 1.18.1.2 | - | -
Reduced ferredoxin:H+ oxidoreductase | 2 Oxidizedferredoxin + H2 -> 2 H+ + 2 Reducedferredoxin | cytosol | 1.12.7.2 | - | -
2-oxoglutarate synthase (rev) | CO2 + H+ + Succinyl-CoA + Reducedferredoxin <-> CoA + 2-Oxoglutarate + Oxidizedferredoxin | cytosol | 1.2.7.3 | - | -
Oxalosuccinate:NADP+ oxidoreductase (decarboxylating) | NADPH + CO2 + 2-Oxoglutarate -> NADP + 2 H+ + Oxalosuccinate | cytosol | 1.1.1.42 | - | -
rxn11732 | NADH + 2-Oxoglutarate + H+ -> NAD + 2-Hydroxyglutarate | cytosol | 1.1.1.95 | - | -
3-(indol-3-yl)pyruvate:ferredoxin oxidoreductase | CO2 + H+ + S-2-(Indol-3-yl)acetyl-CoA + Reducedferredoxin -> CoA + Indolepyruvate + Oxidizedferredoxin | cytosol | 1.2.7.8 | - | -
S-(5-deoxy-D-ribos-5-yl)-L-homocysteine homocysteine-lyase | H2O + S-Ribosylhomocysteine -> D-Ribose + Homocysteine | cytosol | 4.4.1.21 | - | -
citrate hydro-lyase | Citrate <-> Isocitrate | cytosol | 4.2.1.3 | - | -
Lactose 6-phosphate galactohydrolase | H2O + Lactose-6-phosphate -> Phosphate + H+ + LACT | cytosol | 3.2.1.23 | - | -
Lactose galactohydrolase | H2O + LACT -> D-Glucose + Galactose | cytosol | 3.2.1.108, 3.2.1.23 | - | -
Amylomaltase (maltohexaose) | Maltose + Maltohexaose <-> D-Glucose + Maltoheptaose | cytosol | 2.4.1.25 | - | -
Glucokinase | ATP + D-Glucose -> ADP + beta-D-Glucose 6-phosphate | cytosol | 2.7.1.2 | - | -
beta-glucosidase (methyl-alpha-D-glucoside) | H2O + alpha-Methyl-D-glucoside <-> D-Glucose + Methanol | cytosol | 3.2.1.21 | - | -
beta-glucosidase | H2O + beta-Methylglucoside <-> D-Glucose + Methanol | cytosol | 3.2.1.21 | - | -
aldose-1-epimerase | beta D-Galactose <-> Galactose | cytosol | 5.1.3.3 | - | -
butanoate:NAD+ delta2-oxidoreductase | NADH + H+ + 2-Butenoate -> NAD + Butyrate | cytosol | 1.3.1.31 | - | -
Isomaltose 6-alpha-D-glucanohydrolase | H2O + Brachiose -> 2 D-Glucose | cytosol | 3.2.1.10 | - | -
CTP:Sedoheptulose 7-phosphate 1-phosphotransferase | CTP + Sedoheptulose7-phosphate -> CDP + Sedoheptulose 1,7-bisphosphate | cytosol | 2.7.1.11 | - | -
ITP:Sedoheptulose 7-phosphate 1-phosphotransferase | ITP + Sedoheptulose7-phosphate -> IDP + Sedoheptulose 1,7-bisphosphate | cytosol | 2.7.1.11 | - | -
Pyrimidine-nucleoside:orthophosphate alpha-D-ribosyltransferase | Phosphate + N-D-Ribosylpyrimidine <-> Pyrimidine + Ribose 1-phosphate | cytosol | 2.4.2.2 | - | -
Purine nucleoside:orthophosphate ribosyltransferase | Phosphate + H+ + Nebularine <-> Purine + Ribose 1-phosphate | cytosol | 2.4.2.1 | - | -
Shikimate:NADP+ 5-oxidoreductase | NADPH + H+ + 5-Dehydroshikimate -> NADP + Shikimate | cytosol | 1.1.1.25 | - | -
O-Succinyl-L-homoserine succinate-lyase (adding cysteine) | Succinate + Cystathionine <-> L-Cysteine + O-Succinyl-L-homoserine | cytosol | 2.5.1.48, 4.2.99.9 | - | -
phosphopantothenate-cysteine ligase | CTP + L-Cysteine + 4-phosphopantothenate -> Phosphate + H+ + CDP + (R)-4'-Phosphopantothenoyl-L-cysteine | cytosol | 6.3.2.5 | - | -
2-Acyl-sn-glycero-3-phosphocholine acylhydrolase | H2O + 3-Lysolecithin -> Carboxylic acid + H+ + Glycerophosphocholine | cytosol | 3.1.1.5 | - | -
1-Palmitoylglycerol-3-phosphate:NADP+ oxidoreductase | NADPH + H+ + Palmitoylglycerone phosphate -> NADP + 1-Palmitoylglycerol 3-phosphate | cytosol | 1.1.1.101 | - | -
Galactosylglycerol galactohydrolase | H2O + Galactosylglycerol -> Glycerol + Galactose | cytosol | 3.2.1.23 | - | -
(S,S)-Butane-2,3-diol:NAD+ oxidoreductase | NAD + (S,S)-2,3-Butanediol <-> NADH + H+ + (S)-Acetoin | cytosol | 1.1.1.76 | - | -
Digalactosylceramide galactohydrolase | H2O + Digalactosylceramide -> Galactose + Cerebroside | cytosol | 3.2.1.22 | - | -
N-Acetylmuramoyl-Ala amidohydrolase | H2O + N-Acetylmuramoyl-Ala <-> L-Alanine + N-Acetyl-D-muramoate | cytosol | 3.5.1.28 | - | -
g-glutamyltransferase | L-Alanine + GSH <-> Cys-Gly + 5-L-Glutamyl-L-alanine | cytosol | 2.3.2.2 | - | -
N-Acetylmuramoyl-Ala amidohydrolase | H2O + N-Acetylmuramoyl-Ala <-> L-Alanine + N-Acetylmuramate | cytosol | 3.5.1.28 | - | -
Trihexosylceramide N-acetylhexosaminohydrolase | H2O + Globoside -> N-Acetyl-D-chondrosamine + Trihexosylceramide | cytosol | 3.2.1.52 | - | -
(S)-4-Amino-5-oxopentanoate:NADP+ 5-oxidoreductase | NADP + Phosphate + L-Glutamate1-semialdehyde <-> NADPH + L-Glutamyl 1-phosphate | cytosol | 1.2.1.41 | - | -
Androstan-3alpha,17beta-diol:NAD+ oxidoreductase | NADH + H+ + Androstanolone -> NAD + Androstan-3alpha,17beta-diol | cytosol | 1.1.1.53 | - | -
1-(1-Alkenyl)-sn-glycero-3-phosphocholine acylhydrolase | H2O + 1-Alkenylglycerophosphocholine -> H+ + Glycerophosphocholine + Alkenate | cytosol | 3.1.1.5 | - | -
ATP:L-methione S-adenosyltransferase | H2O + ATP + Selenomethionine <-> Phosphate + PPi + Se-Adenosylselenomethionine | cytosol | 2.5.1.6 | - | -
rxn03282 | NAD + 5beta-Cholestane-3alpha,7alpha,26-triol <-> NADH + H+ + 3alpha,7alpha-Dihydroxy-5beta-cholestan-26-al | cytosol | 1.1.1.1 | - | -
Bilirubin beta-diglucuronide glucuronosohydrolase | 2 H2O + 4 H+ + Bilirubin-bisglucuronoside -> 2 Glucuronate + D-Urobilinogen | cytosol | 3.2.1.31 | - | -
Bilirubin beta-diglucuronide glucuronosohydrolase | 2 H2O + 6 H+ + Bilirubin-bisglucuronoside + Donor <-> 2 Glucuronate + D-Urobilinogen + Oxidized donor | cytosol | 1.-.-.-, 3.2.1.31 | - | -
Undecaprenyl-diphospho-N-acetylmuramoyl-(N-acetylglucosamine)- | ATP + NH3 + Undecaprenyl-diphospho-N-acetylmuramoyl--N-acetylglucosamine-L-ala-D-glu-meso-2-6-diaminopimeloyl-D-ala-D-ala -> ADP + Phosphate + H+ + Undecaprenyl-diphospho-N-acetylmuramoyl-(N-acetylglucosamine)-L-alanyl-D-glutaminyl-meso-2,6-diaminopimeloyl-D-alanyl-D-alanine | cytosol | 6.3.1.2 | - | -
Gal-beta1->3GalNAc-beta1->4Gal-beta1->4Glc-beta1->1'Cer | H2O + GA1 -> Galactose + GA2 | cytosol | 3.2.1.23 | - | -
beta-D-Galactosyl-1,4-beta-D-glucosylceramide | H2O + GA2 -> N-Acetyl-D-chondrosamine + LacCer | cytosol | 3.2.1.52 | - | -
rxn03548 | trans-3-Chloro-2-propene-1-ol -> 2 H+ + 3-Chloroallyl aldehyde | cytosol | 1.1.1.1 | - | -
rxn03549 | cis-3-Chloro-2-propene-1-ol -> 2 H+ + 3-Chloroallyl aldehyde | cytosol | 1.1.1.1 | - | -
2-Hydroxy-5-methyl-cis,cis-muconic semialdehyde formylhydrolase | H2O + 2-Hydroxy-5-methyl-cis,cis-muconic semialdehyde -> Formate + H+ + 2-Oxohex-trans-4-enoate | cytosol | 3.7.1.9 | - | -
trans-hexaprenyltranstransferase | Isopentenyldiphosphate + all-trans-Hexaprenyl diphosphate -> PPi + all-trans-Heptaprenyl diphosphate | cytosol | 2.5.1.30 | - | -
rxn12008 | Isopentenyldiphosphate + all-trans-Heptaprenyl diphosphate -> PPi + Farnesylfarnesylgeraniol | cytosol | 2.5.1.- | - | -
(E)-octaprenyl-diphosphate:isopentenyl-diphosphate | Isopentenyldiphosphate + Farnesylfarnesylgeraniol -> PPi + Solanesyl diphosphate | cytosol | 2.5.1.11 | - | -
(E)-nonaprenyl-diphosphate:isopentenyl-diphosphatenonaprenyltranstransferase | Isopentenyldiphosphate + Solanesyl diphosphate -> PPi + all trans Decaprenyl diphosphate | cytosol | 2.5.1.- | - | -
di-trans,poly-cis-decaprenyl-diphosphate:isopentenyl-diphosphate | Isopentenyldiphosphate + all trans Decaprenyl diphosphate -> PPi + Bactoprenyl diphosphate | cytosol | 2.5.1.31 | - | -
murein polymerizing transglycosylase 2 (three linked units) | Undecaprenyl-diphospho-N-acetylmuramoyl--N-acetylglucosamine-L-ala-D-glu-meso-2-6-diaminopimeloyl-D-ala-D-ala + two linked disacharide pentapeptide murein units (uncrosslinked, middle of chain) <-> Bactoprenyl diphosphate + three linked disacharide pentapeptide murein units (uncrosslinked, middle of chain) | cytosol | - | - | -
murein crosslinking transpeptidase 1A:(A2pm->D-ala) (periplasm) | three linked disacharide pentapeptide murein units (uncrosslinked, middle of chain) <-> 2 D-Alanine + three disacharide linked murein units (pentapeptide crosslinked tetrapeptide (A2pm->D-ala) tetrapeptide corsslinked tetrapeptide (A2pm->D-ala)) (middle of chain) | cytosol | - | - | -
murein D,D-carboxypeptidase (murein5px4p) (periplasm) | H2O + two disacharide linked murein units, pentapeptide crosslinked tetrapeptide (A2pm->D-ala) (middle of chain) <-> D-Alanine + two disacharide linked murein units, tetrapeptide corsslinked tetrapeptide (A2pm->D-ala) (middle of chain) | cytosol | 3.4.16.4 | - | -
murein D,D-carboxypeptidase (murein5px4px4p) (periplasm) | H2O + three disacharide linked murein units (pentapeptide crosslinked tetrapeptide (A2pm->D-ala) tetrapeptide corsslinked tetrapeptide (A2pm->D-ala)) (middle of chain) <-> D-Alanine + three disacharide linked murein units (tetrapeptide crosslinked tetrapeptide (A2pm->D-ala) & tetrapeptide corsslinked tetrapeptide (A2pm->D-ala)) (middle of chain) | cytosol | 3.4.16.4 | - | -
murein D,D-carboxypeptidase (murein5p5p) (periplasm) | H2O + two linked disacharide pentapeptide murein units (uncrosslinked, middle of chain) <-> D-Alanine + two linked disacharide pentapeptide and tetrapeptide murein units (uncrosslinked, middle of chain) | cytosol | 3.4.16.4 | - | -
murein D,D-carboxypeptidase (murein5p4p) (periplasm) | H2O + two linked disacharide pentapeptide and tetrapeptide murein units (uncrosslinked, middle of chain) <-> D-Alanine + two linked disacharide tetrapeptide murein units (uncrosslinked, middle of chain) | cytosol | 3.4.16.4 | - | -
murein D,D-carboxypeptidase (murein5p3p) (periplasm) | H2O + two linked disacharide pentapeptide and tripeptide murein units (uncrosslinked, middle of chain) <-> D-Alanine + two linked disacharide tetrapeptide and tripeptide murein units (uncrosslinked, middle of chain) | cytosol | 3.4.16.4 | - | -
murein L,D-carboxypeptidase (murein4p3p) (periplasm) | H2O + two linked disacharide tetrapeptide and tripeptide murein units (uncrosslinked, middle of chain) <-> D-Alanine + two linked disacharide tripeptide murein units (uncrosslinked, middle of chain) | cytosol | 3.4.17.13 | - | -
murein D,D-endopeptidase (murein5px4p) (periplasm) | H2O + two disacharide linked murein units, pentapeptide crosslinked tetrapeptide (A2pm->D-ala) (middle of chain) <-> two linked disacharide pentapeptide and tetrapeptide murein units (uncrosslinked, middle of chain) | cytosol | - | - | -
L-iditol:NAD+ 2-oxidoreductase | NADH + H+ + L-Sorbose -> NAD + L-Iditol | cytosol | 1.1.1.14 | - | -
5'-ribonucleotide phosphohydrolase | H2O + 5'-Ribonucleotide -> Phosphate + H+ + Ribonucleoside | cytosol | 3.1.3.5 | - | -
FACOAL140(ISO) | ATP + CoA + H+ + fa1 -> PPi + AMP + fa1coa | cytosol | 6.2.1.3 | - | -
FACOAL150(anteiso) | ATP + CoA + H+ + fa4 -> PPi + AMP + fa4coa | cytosol | 6.2.1.3 | - | -
FACOAL150(ISO) | ATP + CoA + H+ + fa3 -> PPi + AMP + fa3coa | cytosol | 6.2.1.3 | - | -
FACOAL160(ISO) | ATP + CoA + H+ + fa6 -> PPi + AMP + fa6coa | cytosol | 6.2.1.3 | - | -
FACOAL170(anteiso) | ATP + CoA + H+ + fa12 -> PPi + AMP + fa12coa | cytosol | 6.2.1.3 | - | -
FACOAL170(ISO) | ATP + CoA + H+ + fa11 -> PPi + AMP + fa11coa | cytosol | 6.2.1.3 | - | -
cysteine synthase (Thiosulfate) | H2S2O3 + O-Acetyl-L-serine + trdrd -> Acetate + Sulfite + L-Cysteine + trdox | cytosol | 4.2.99.8, 2.5.1.47, 2.5.1.49 | - | -